KBase model GCF_000017585.1: Reactions with no subsystem (part 2 of 2)
Organism: Campylobacter hominis ATCC BAA-381
204 reactions and 153 genes.

99. 4-methyl-hexanoyl-ACP:malonyl-[acyl-carrier-protein] C-acyltransferase (decarboxylating), EC 2.3.1.0
   Malonyl-acyl-carrierprotein- + 4-methyl-hexanoyl-ACP => CO2 + ACP + 6-methyl-3-oxo-octanoyl-ACP  (cytosol)
   Genes: CHAB381_RS06945 and CHAB381_RS01135

100. 6-methyl-3-oxo-octanoyl-ACP:NADP+ oxidoreductase, EC 1.1.1.0
   NADPH + H+ + 6-methyl-3-oxo-octanoyl-ACP <=> NADP + 6-methyl-3-hydroxy-octanoyl-ACP  (cytosol)
   Genes: CHAB381_RS01145 and CHAB381_RS02790 and CHAB381_RS00385

101. 6-methyl-3-hydroxy-octanoyl-ACP hydro-lyase, EC 4.2.1.0
   6-methyl-3-hydroxy-octanoyl-ACP => H2O + 6-methyl-trans-oct-2-enoyl-ACP  (cytosol)

102. 6-methyl-trans-oct-2-enoyl-ACP:NAD+ oxidoreductase (A-specific), EC 1.3.1.0
   NADH + H+ + 6-methyl-trans-oct-2-enoyl-ACP => NAD + 6-methyl-octanoyl-ACP  (cytosol)
   Genes: CHAB381_RS03695

103. 6-methyl-octanoyl-ACP:malonyl-[acyl-carrier-protein] C-acyltransferase (decarboxylating), EC 2.3.1.0
   Malonyl-acyl-carrierprotein- + 6-methyl-octanoyl-ACP => CO2 + ACP + 8-methyl-3-oxo-decanoyl-ACP  (cytosol)
   Genes: CHAB381_RS06945 and CHAB381_RS01135

104. 8-methyl-3-oxo-decanoyl-ACP:NADP+ oxidoreductase, EC 1.1.1.0
   NADPH + H+ + 8-methyl-3-oxo-decanoyl-ACP <=> NADP + 8-methyl-3-hydroxy-decanoyl-ACP  (cytosol)
   Genes: CHAB381_RS01145 and CHAB381_RS00385 and CHAB381_RS02790

105. 8-methyl-3-hydroxy-decanoyl-ACP hydro-lyase, EC 4.2.1.0
   8-methyl-3-hydroxy-decanoyl-ACP => H2O + 8-methyl-trans-dec-2-enoyl-ACP  (cytosol)

106. 8-methyl-trans-dec-2-enoyl-ACP:NAD+ oxidoreductase (A-specific), EC 1.3.1.0
   NADH + H+ + 8-methyl-trans-dec-2-enoyl-ACP => NAD + 8-methyl-decanoyl-ACP  (cytosol)
   Genes: CHAB381_RS03695

107. 8-methyl-decanoyl-ACP:malonyl-[acyl-carrier-protein] C-acyltransferase (decarboxylating), EC 2.3.1.0
   Malonyl-acyl-carrierprotein- + 8-methyl-decanoyl-ACP => CO2 + ACP + 10-methyl-3-oxo-dodecanoyl-ACP  (cytosol)
   Genes: CHAB381_RS06945 and CHAB381_RS01135

108. 10-methyl-3-oxo-dodecanoyl-ACP:NADP+ oxidoreductase, EC 1.1.1.0
   NADPH + H+ + 10-methyl-3-oxo-dodecanoyl-ACP <=> NADP + 10-methyl-3-hydroxy-dodecanoyl-ACP  (cytosol)
   Genes: CHAB381_RS01145 and CHAB381_RS00385 and CHAB381_RS02790

109. 10-methyl-3-hydroxy-dodecanoyl-ACP hydro-lyase, EC 4.2.1.0
   10-methyl-3-hydroxy-dodecanoyl-ACP => H2O + 10-methyl-trans-dodec-2-enoyl-ACP  (cytosol)

110. 10-methyl-trans-dodec-2-enoyl-ACP:NAD+ oxidoreductase (A-specific), EC 1.3.1.0
   NADH + H+ + 10-methyl-trans-dodec-2-enoyl-ACP => NAD + 10-methyl-dodecanoyl-ACP  (cytosol)
   Genes: CHAB381_RS03695

111. 10-methyl-dodecanoyl-ACP:malonyl-[acyl-carrier-protein] C-acyltransferase (decarboxylating), EC 2.3.1.0
   Malonyl-acyl-carrierprotein- + 10-methyl-dodecanoyl-ACP => CO2 + ACP + 12-methyl-3-oxo-tetra-decanoyl-ACP  (cytosol)
   Genes: CHAB381_RS06945 and CHAB381_RS01135

112. 12-methyl-3-oxo-tetra-decanoyl-ACP:NADP+ oxidoreductase, EC 1.1.1.0
   NADPH + H+ + 12-methyl-3-oxo-tetra-decanoyl-ACP <=> NADP + 12-methyl-3-hydroxy-tetra-decanoyl-ACP  (cytosol)
   Genes: CHAB381_RS01145 and CHAB381_RS00385 and CHAB381_RS02790

113. 12-methyl-3-hydroxy-tetra-decanoyl-ACP hydro-lyase, EC 4.2.1.0
   12-methyl-3-hydroxy-tetra-decanoyl-ACP => H2O + 12-methyl-trans-tetra-dec-2-enoyl-ACP  (cytosol)

114. 12-methyl-trans-tetra-dec-2-enoyl-ACP:NAD+ oxidoreductase (A-specific), EC 1.3.1.0
   NADH + H+ + 12-methyl-trans-tetra-dec-2-enoyl-ACP => NAD + 12-methyl-tetra-decanoyl-ACP  (cytosol)
   Genes: CHAB381_RS03695

115. 12-methyl-tetra-decanoyl-ACP:malonyl-[acyl-carrier-protein] C-acyltransferase (decarboxylating), EC 2.3.1.0
   Malonyl-acyl-carrierprotein- + 12-methyl-tetra-decanoyl-ACP => CO2 + ACP + 14-methyl-3-oxo-hexa-decanoyl-ACP  (cytosol)
   Genes: CHAB381_RS06945 and CHAB381_RS01135

116. 14-methyl-3-oxo-hexa-decanoyl-ACP:NADP+ oxidoreductase, EC 1.1.1.0
   NADPH + H+ + 14-methyl-3-oxo-hexa-decanoyl-ACP <=> NADP + 14-methyl-3-hydroxy-hexa-decanoyl-ACP  (cytosol)
   Genes: CHAB381_RS01145 and CHAB381_RS00385 and CHAB381_RS02790

117. 14-methyl-3-hydroxy-hexa-decanoyl-ACP hydro-lyase, EC 4.2.1.0
   14-methyl-3-hydroxy-hexa-decanoyl-ACP => H2O + 14-methyl-trans-hexa-dec-2-enoyl-ACP  (cytosol)

118. 14-methyl-trans-hexa-dec-2-enoyl-ACP:NAD+ oxidoreductase (A-specific), EC 1.3.1.0
   NADH + H+ + 14-methyl-trans-hexa-dec-2-enoyl-ACP => NAD + 14-methyl-hexa-decanoyl-ACP  (cytosol)
   Genes: CHAB381_RS03695

119. DNA replication
   => DNA replication  (cytosol)
   Genes: CHAB381_RS06475 and CHAB381_RS00695 and CHAB381_RS05870 and CHAB381_RS05810 and CHAB381_RS07510 and CHAB381_RS00040 and CHAB381_RS04750 and CHAB381_RS00035 and CHAB381_RS00685 and CHAB381_RS07185 and CHAB381_RS01200 and CHAB381_RS07245 and CHAB381_RS00770 and CHAB381_RS00045

120. aminopeptidase, EC 3.4.13.18
   H2O + gly-asp-L <=> Glycine + L-Aspartate  (cytosol)
   Genes: CHAB381_RS00525 or CHAB381_RS04890 or CHAB381_RS05645 or CHAB381_RS03820

121. Gly-Phe aminopeptidase, EC 3.4.11.2
   H2O + Gly-Phe <=> Glycine + L-Phenylalanine  (cytosol)
   Genes: CHAB381_RS00525 or CHAB381_RS04890 or CHAB381_RS05645 or CHAB381_RS03820

122. aminopeptidase, EC 3.4.13.18
   H2O + L-alanylglycine <=> Glycine + L-Alanine  (cytosol)
   Genes: CHAB381_RS00525 or CHAB381_RS04890 or CHAB381_RS05645 or CHAB381_RS03820

123. Gly-Try aminopeptidase, EC 3.4.11.2
   H2O + Gly-Tyr <=> Glycine + L-Tyrosine  (cytosol)
   Genes: CHAB381_RS00525 or CHAB381_RS04890 or CHAB381_RS05645 or CHAB381_RS03820

124. aminopeptidase, EC 3.4.13.18
   H2O + Gly-Gln <=> Glycine + L-Glutamine  (cytosol)
   Genes: CHAB381_RS00525 or CHAB381_RS04890 or CHAB381_RS05645 or CHAB381_RS03820

125. Gly-Cys aminopeptidase, EC 3.4.11.2
   H2O + Gly-Cys <=> Glycine + L-Cysteine  (cytosol)
   Genes: CHAB381_RS00525 or CHAB381_RS04890 or CHAB381_RS05645 or CHAB381_RS03820

126. methionyl aminopeptidase
   H2O + gly-glu-L <=> L-Glutamate + Glycine  (cytosol)
   Genes: CHAB381_RS00525 or CHAB381_RS04890 or CHAB381_RS05645 or CHAB381_RS03820

127. 10-Formyltetrahydrofolate:L-glutamate ligase (ADP-forming), EC 6.3.2.12, 6.3.2.17
   ATP + L-Glutamate + 10-Formyltetrahydrofolate => ADP + Phosphate + H+ + 10-Formyl-THF-L-glutamate  (cytosol)
   Genes: CHAB381_RS02260

128. methionyl aminopeptidase
   H2O + ala-L-glu-L <=> L-Glutamate + L-Alanine  (cytosol)
   Genes: CHAB381_RS00525 or CHAB381_RS04890 or CHAB381_RS05645 or CHAB381_RS03820

129. 4-Hydroxy-L-glutamate:2-oxoglutarate aminotransferase, EC 2.6.1.23
   2-Oxoglutarate + 4-Hydroxy-L-glutamate <=> L-Glutamate + 4-Hydroxy-2-oxoglutarate  (cytosol)
   Genes: CHAB381_RS01080 and CHAB381_RS04355

130. methionyl aminopeptidase
   H2O + ala-L-Thr-L <=> L-Alanine + L-Threonine  (cytosol)
   Genes: CHAB381_RS00525 or CHAB381_RS04890 or CHAB381_RS05645 or CHAB381_RS03820

131. aminopeptidase, EC 3.4.13.18
   H2O + Ala-Gln <=> L-Alanine + L-Glutamine  (cytosol)
   Genes: CHAB381_RS00525 or CHAB381_RS04890 or CHAB381_RS05645 or CHAB381_RS03820

132. aminopeptidase, EC 3.4.13.18
   H2O + ala-L-asp-L <=> L-Alanine + L-Aspartate  (cytosol)
   Genes: CHAB381_RS00525 or CHAB381_RS04890 or CHAB381_RS05645 or CHAB381_RS03820

133. aminopeptidase, EC 3.4.13.18
   H2O + Ala-His <=> L-Alanine + L-Histidine  (cytosol)
   Genes: CHAB381_RS00525 or CHAB381_RS04890 or CHAB381_RS05645 or CHAB381_RS03820

134. methionyl aminopeptidase
   H2O + H+ + met-L-ala-L <=> L-Alanine + L-Methionine  (cytosol)
   Genes: CHAB381_RS00525 or CHAB381_RS04890 or CHAB381_RS05645 or CHAB381_RS03820

135. aminopeptidase, EC 3.4.13.18
   H2O + Gly-Met <=> Glycine + L-Methionine  (cytosol)
   Genes: CHAB381_RS00525 or CHAB381_RS04890 or CHAB381_RS05645 or CHAB381_RS03820

136. Gly-Leu aminopeptidase, EC 3.4.11.2
   H2O + Gly-Leu <=> Glycine + L-Leucine  (cytosol)
   Genes: CHAB381_RS00525 or CHAB381_RS04890 or CHAB381_RS05645 or CHAB381_RS03820

137. methionyl aminopeptidase
   H2O + gly-asn-L <=> Glycine + L-Asparagine  (cytosol)
   Genes: CHAB381_RS00525 or CHAB381_RS04890 or CHAB381_RS05645 or CHAB381_RS03820

138. isopentadecanoyl-lipoteichoic acid synthesis (n=24), linked, glucose substituted, EC 2.4.1.52
   24 UDP-glucose + Isopentadecanoyllipoteichoic acid (n=24), linked, unsubstituted <=> 24 UDP + Isopentadecanoyllipoteichoic acid (n=24), linked, glucose substituted  (cytosol)
   Genes: CHAB381_RS06860 and CHAB381_RS03140 and CHAB381_RS03130

139. NAD kinase (dTTP), EC 2.7.1.23
   NAD + TTP <=> NADP + H+ + dTDP  (cytosol)
   Genes: CHAB381_RS01455

140. methionyl aminopeptidase
   H2O + gly-pro-L => Glycine + L-Proline  (cytosol)
   Genes: CHAB381_RS00525 or CHAB381_RS04890 or CHAB381_RS05645 or CHAB381_RS03820

141. (S)-2-methylbutanoyl-CoA:oxygen 2,3-oxidoreductase, EC 1.3.99.2
   O2 + 2 2-Methylbutyryl-CoA => 2 H2O + 2 Tiglyl-CoA  (cytosol)
   Genes: CHAB381_RS05435

142. pyruvate ferredoxin oxidoreductase, EC 1.2.7.1
   CO2 + Acetyl-CoA + H+ + Reducedferredoxin <=> CoA + Pyruvate + Oxidizedferredoxin  (cytosol)
   Genes: CHAB381_RS07485

143. 2-Acetolactate pyruvate-lyase (carboxylating), EC 2.2.1.6
   TPP + ALCTT <=> Pyruvate + 2-Hydroxyethyl-ThPP  (cytosol)
   Genes: CHAB381_RS05420 and CHAB381_RS05425

144. (S)-2-Aceto-2-hydroxybutanoate pyruvate-lyase (carboxylating), EC 2.2.1.6
   2-Oxobutyrate + 2-Hydroxyethyl-ThPP <=> TPP + 2-Aceto-2-hydroxybutanoate  (cytosol)
   Genes: CHAB381_RS05420 and CHAB381_RS05425

145. NCAIR synthetase and NCAIR mutase
   ATP + H2CO3 + AIR => ADP + Phosphate + H+ + 5'-Phosphoribosyl-4-carboxy-5-aminoimidazole  (cytosol)
   Genes: CHAB381_RS06985

146. 14-methyl-trans-pentadec-2-enoyl-ACP:NAD+ oxidoreductase (A-specific), EC 1.3.1.0
   NADH + H+ + 14-methyl-trans-pentadec-2-enoyl-ACP => NAD + 14-methyl-pentadecanoyl-ACP  (cytosol)
   Genes: CHAB381_RS03695

147. 4-amino-5-hydroxymethyl-2-methylpyrimidine synthetase
   H2O + AIR <=> 0.5 O2 + Phosphate + H+ + Glycolaldehyde + Toxopyrimidine  (cytosol)
   Genes: CHAB381_RS03190

148. Acetyl-CoA:carbon-dioxide ligase (ADP-forming), EC 6.4.1.2
   Acetyl-CoA + Carboxybiotin-carboxyl-carrier protein => Malonyl-CoA + Holo-[carboxylase]  (cytosol)
   Genes: CHAB381_RS01130 and CHAB381_RS02570

149. 10-methyl-trans-undec-2-enoyl-ACP:NAD+ oxidoreductase (A-specific), EC 1.3.1.0
   NADH + H+ + 10-methyl-trans-undec-2-enoyl-ACP => NAD + 10-methyl-undecanoyl-ACP  (cytosol)
   Genes: CHAB381_RS03695

150. 10-methyl-undecanoyl-ACP:malonyl-[acyl-carrier-protein] C-acyltransferase (decarboxylating), EC 2.3.1.0
   Malonyl-acyl-carrierprotein- + 10-methyl-undecanoyl-ACP => CO2 + ACP + 12-methyl-3-oxo-tridecanoyl-ACP  (cytosol)
   Genes: CHAB381_RS06945 and CHAB381_RS01135

151. 12-methyl-3-oxo-tridecanoyl-ACP:NADP+ oxidoreductase, EC 1.1.1.0
   NADPH + H+ + 12-methyl-3-oxo-tridecanoyl-ACP <=> NADP + 12-methyl-3-hydroxy-tridecanoyl-ACP  (cytosol)
   Genes: CHAB381_RS01145 and CHAB381_RS00385 and CHAB381_RS02790

152. 6-methyl-trans-hept-2-enoyl-ACP:NAD+ oxidoreductase (A-specific), EC 1.3.1.0
   NADH + H+ + 6-methyl-trans-hept-2-enoyl-ACP => NAD + 6-methyl-heptanoyl-ACP  (cytosol)
   Genes: CHAB381_RS03695

153. 6-methyl-heptanoyl-ACP:malonyl-[acyl-carrier-protein] C-acyltransferase (decarboxylating), EC 2.3.1.0
   Malonyl-acyl-carrierprotein- + 6-methyl-heptanoyl-ACP => CO2 + ACP + 8-methyl-3-oxo-nonanoyl-ACP  (cytosol)
   Genes: CHAB381_RS06945 and CHAB381_RS01135

154. 8-methyl-3-oxo-nonanoyl-ACP:NADP+ oxidoreductase, EC 1.1.1.0
   NADPH + H+ + 8-methyl-3-oxo-nonanoyl-ACP <=> NADP + 8-methyl-3-hydroxy-nonanoyl-ACP  (cytosol)
   Genes: CHAB381_RS01145 and CHAB381_RS02790 and CHAB381_RS00385

155. guanylate kinase (GMP:dATP)
   H+ + dATP + GMP <=> GDP + dADP  (cytosol)
   Genes: CHAB381_RS05850

156. RNA transcription
   => RNA transcription  (cytosol)
   Genes: CHAB381_RS07775 and CHAB381_RS01010 and CHAB381_RS05890 and CHAB381_RS02680 and CHAB381_RS02435 and CHAB381_RS07770 and CHAB381_RS03395 and CHAB381_RS07525 and CHAB381_RS03080 and CHAB381_RS05970

157. anteisoheptadecanoyl-lipoteichoic acid synthesis (n=24), linked, glucose substituted, EC 2.4.1.52
   24 UDP-glucose + Anteisoheptadecanoyllipoteichoic acid (n=24), linked, unsubstituted <=> 24 UDP + Anteisoheptadecanoyllipoteichoic acid (n=24), linked, glucose substituted  (cytosol)
   Genes: CHAB381_RS06860 and CHAB381_RS03140 and CHAB381_RS03130

158. Ferrocytochrome-c:oxygen oxidoreductase, EC 1.7.2.1, 1.9.3.1
   O2 + 4 H+ + 4 Cytochrome c2+ <=> 2 H2O + 4 Cytochrome c3+  (cytosol)
   Genes: CHAB381_RS06505 or CHAB381_RS06510 or CHAB381_RS06515 or CHAB381_RS06520

159. aminopeptidase, EC 3.4.13.18
   H2O + Ala-Leu => L-Alanine + L-Leucine  (cytosol)
   Genes: CHAB381_RS00525 or CHAB381_RS04890 or CHAB381_RS05645 or CHAB381_RS03820

160. myristoyl-lipoteichoic acid synthesis (n=24), linked, glucose substituted, EC 2.4.1.52
   24 UDP-glucose + Myristoyllipoteichoic acid (n=24), linked, unsubstituted <=> 24 UDP + Myristoyllipoteichoic acid (n=24), linked, glucose substituted  (cytosol)
   Genes: CHAB381_RS06860 and CHAB381_RS03140 and CHAB381_RS03130

161. Protein biosynthesis
   => Protein biosynthesis  (cytosol)
   Genes: CHAB381_RS00425 and CHAB381_RS01025 and CHAB381_RS01020 and CHAB381_RS04395 and CHAB381_RS07470 and CHAB381_RS01005 and CHAB381_RS00480 and CHAB381_RS02765 and CHAB381_RS01195 and CHAB381_RS04250 and CHAB381_RS07790 and CHAB381_RS02410 and CHAB381_RS00560 and CHAB381_RS00515 and CHAB381_RS00510 and CHAB381_RS03455 and CHAB381_RS04425 and CHAB381_RS00455 and CHAB381_RS07785 and CHAB381_RS03215 and CHAB381_RS04975 and CHAB381_RS06935 and CHAB381_RS07780 and CHAB381_RS00475 and CHAB381_RS00435 and CHAB381_RS02330 and CHAB381_RS02270 and CHAB381_RS03075 and CHAB381_RS06260 and CHAB381_RS07685 and CHAB381_RS03645 and CHAB381_RS03365 and CHAB381_RS01030 and CHAB381_RS02665 and CHAB381_RS03955 and CHAB381_RS05730 and CHAB381_RS07815 and CHAB381_RS07760 and CHAB381_RS02370 and CHAB381_RS01015 and CHAB381_RS00495 and CHAB381_RS00260 and CHAB381_RS07465 and CHAB381_RS00465 and CHAB381_RS07555 and CHAB381_RS00430 and CHAB381_RS00450 and CHAB381_RS01040 and CHAB381_RS02365 and CHAB381_RS02685 and CHAB381_RS00460 and CHAB381_RS07755 and CHAB381_RS05820 and CHAB381_RS05985 and CHAB381_RS00490 and CHAB381_RS02325 and CHAB381_RS02915 and CHAB381_RS04245 and CHAB381_RS00485 and CHAB381_RS04340 and CHAB381_RS00470 and CHAB381_RS00505 and CHAB381_RS04620 and CHAB381_RS01105 and CHAB381_RS07665 and CHAB381_RS00445 and CHAB381_RS05865 and CHAB381_RS01450 and CHAB381_RS00440 and CHAB381_RS01205 and CHAB381_RS00215 and CHAB381_RS06265 and CHAB381_RS00500 and CHAB381_RS00420

162. Adenosine 3',5'-bisphosphate 3'-phosphohydrolase, EC 3.1.3.7
   H2O + Adenosine 3-5-bisphosphate => Phosphate + AMP  (cytosol)
   Genes: CHAB381_RS07225

163. Poly(glycerol-phosphate) alpha-glucosyltransferase, EC 2.4.1.52
   45 UDP-glucose + Prenol-45n teichoic acid <=> 45 UDP + Prenol-45n teichoic acid-glucose substituted  (cytosol)
   Genes: CHAB381_RS06860 and CHAB381_RS03140 and CHAB381_RS03130

164. acyl-CoA dehydrogenase (decanoyl-CoA)
   NADH + H+ + (2E)-Decenoyl-CoA => NAD + Decanoyl-CoA  (cytosol)
   Genes: CHAB381_RS05435

165. anteisopentadecanoyl-lipoteichoic acid synthesis (n=24), linked, glucose substituted, EC 2.4.1.52
   24 UDP-glucose + Anteisopentadecanoyllipoteichoic acid (n=24), linked, unsubstituted <=> 24 UDP + Anteisopentadecanoyllipoteichoic acid (n=24), linked, glucose substituted  (cytosol)
   Genes: CHAB381_RS06860 and CHAB381_RS03140 and CHAB381_RS03130

166. 2-Acetolactate methylmutase, EC 5.4.99.3
   ALCTT <=> 2-Oxo-3-hydroxyisovalerate  (cytosol)
   Genes: CHAB381_RS01850

167. 3-Oxooctodecanoyl-ACP:malonyl-[acyl-carrier-protein] C-acyltransferase (decarboxylating), EC 2.3.1.0
   hexadecanoyl-acp + Malonyl-acyl-carrierprotein- => CO2 + ACP + 3-Oxooctodecanoyl-ACP  (cytosol)
   Genes: CHAB381_RS01135 and CHAB381_RS06945

168. 3-Hydroxyoctodecanoyl-ACP:NADP+ oxidoreductase, EC 1.1.1.0
   NADPH + H+ + 3-Oxooctodecanoyl-ACP <=> NADP + 3-Hydroxyoctodecanoyl-ACP  (cytosol)
   Genes: CHAB381_RS01145 and CHAB381_RS00385 and CHAB381_RS02790

169. rxn04132
   H2O + 5-Hydroxyisourate => CO2 + H+ + (R)-Allantoin  (cytosol)

170. isotetradecanoyl-lipoteichoic acid synthesis (n=24), linked, glucose substituted, EC 2.4.1.52
   24 UDP-glucose + Isotetradecanoyllipoteichoic acid (n=24), linked, unsubstituted <=> 24 UDP + Isotetradecanoyllipoteichoic acid (n=24), linked, glucose substituted  (cytosol)
   Genes: CHAB381_RS06860 and CHAB381_RS03140 and CHAB381_RS03130

171. 4-methyl-trans-pent-2-enoyl-ACP:NAD+ oxidoreductase (A-specific), EC 1.3.1.0
   NADH + H+ + 4-methyl-trans-pent-2-enoyl-ACP => NAD + 4-methyl-pentanoyl-ACP  (cytosol)
   Genes: CHAB381_RS03695

172. 4-methyl-pentanoyl-ACP:malonyl-[acyl-carrier-protein] C-acyltransferase (decarboxylating), EC 2.3.1.0
   Malonyl-acyl-carrierprotein- + 4-methyl-pentanoyl-ACP => CO2 + ACP + 6-methyl-3-oxo-heptanoyl-ACP  (cytosol)
   Genes: CHAB381_RS06945 and CHAB381_RS01135

173. 6-methyl-3-oxo-heptanoyl-ACP:NADP+ oxidoreductase, EC 1.1.1.0
   NADPH + H+ + 6-methyl-3-oxo-heptanoyl-ACP <=> NADP + 6-methyl-3-hydroxy-heptanoyl-ACP  (cytosol)
   Genes: CHAB381_RS01145 and CHAB381_RS00385 and CHAB381_RS02790

174. 12-methyl-trans-tridec-2-enoyl-ACP:NAD+ oxidoreductase (A-specific), EC 1.3.1.0
   NADH + H+ + 12-methyl-trans-tridec-2-enoyl-ACP => NAD + 12-methyl-tridecanoyl-ACP  (cytosol)
   Genes: CHAB381_RS03695

175. 12-methyl-tridecanoyl-ACP:malonyl-[acyl-carrier-protein] C-acyltransferase (decarboxylating), EC 2.3.1.0
   Malonyl-acyl-carrierprotein- + 12-methyl-tridecanoyl-ACP => CO2 + ACP + 14-methyl-3-oxo-pentadecanoyl-ACP  (cytosol)
   Genes: CHAB381_RS01135 and CHAB381_RS06945

176. 14-methyl-3-oxo-pentadecanoyl-ACP:NADP+ oxidoreductase, EC 1.1.1.0
   NADPH + H+ + 14-methyl-3-oxo-pentadecanoyl-ACP <=> NADP + 14-methyl-3-hydroxy-pentadecanoyl-ACP  (cytosol)
   Genes: CHAB381_RS01145 and CHAB381_RS00385 and CHAB381_RS02790

177. Glycerone phosphate phosphohydrolase (alkaline optimum), EC 3.1.3.1, 3.1.3.2
   H2O + Glycerone-phosphate => Phosphate + Glycerone  (cytosol)
   Genes: CHAB381_RS05540 and CHAB381_RS08505 and CHAB381_RS01115

178. glycerol-3-phosphate: acyl-coa acyltransferase (16:0), EC 2.3.1.15
   H+ + Glycerol-3-phosphate + Palmitoyl-CoA => CoA + 1-hexadecanoyl-sn-glycerol 3-phosphate  (cytosol)
   Genes: CHAB381_RS07005 and CHAB381_RS06940

179. palmitoyl-1-acylglycerol-3-phosphate O-acyltransferase, EC 2.3.1.51
   Palmitoyl-CoA + 1-hexadecanoyl-sn-glycerol 3-phosphate => CoA + 1,2-dihexadecanoyl-sn-glycerol 3-phosphate  (cytosol)
   Genes: CHAB381_RS03970

180. D-glucose-6-phosphate aldose-ketose-isomerase, EC 5.3.1.9
   D-glucose-6-phosphate <=> D-fructose-6-phosphate  (cytosol)
   Genes: CHAB381_RS02500

181. isohexadecanoyl-lipoteichoic acid synthesis (n=24), linked, glucose substituted, EC 2.4.1.52
   24 UDP-glucose + Isohexadecanoyllipoteichoic acid (n=24), linked, unsubstituted <=> 24 UDP + Isohexadecanoyllipoteichoic acid (n=24), linked, glucose substituted  (cytosol)
   Genes: CHAB381_RS06860 and CHAB381_RS03140 and CHAB381_RS03130

182. isoheptadecanoyl-lipoteichoic acid synthesis (n=24), linked, glucose substituted, EC 2.4.1.52
   24 UDP-glucose + Isoheptadecanoyllipoteichoic acid (n=24), linked, unsubstituted <=> 24 UDP + Isoheptadecanoyllipoteichoic acid (n=24), linked, glucose substituted  (cytosol)
   Genes: CHAB381_RS06860 and CHAB381_RS03140 and CHAB381_RS03130

183. 8-methyl-trans-non-2-enoyl-ACP:NAD+ oxidoreductase (A-specific), EC 1.3.1.0
   NADH + H+ + 8-methyl-trans-non-2-enoyl-ACP => NAD + 8-methyl-nonanoyl-ACP  (cytosol)
   Genes: CHAB381_RS03695

184. 8-methyl-nonanoyl-ACP:malonyl-[acyl-carrier-protein] C-acyltransferase (decarboxylating), EC 2.3.1.0
   Malonyl-acyl-carrierprotein- + 8-methyl-nonanoyl-ACP => CO2 + ACP + 10-methyl-3-oxo-undecanoyl-ACP  (cytosol)
   Genes: CHAB381_RS06945 and CHAB381_RS01135

185. 10-methyl-3-oxo-undecanoyl-ACP:NADP+ oxidoreductase, EC 1.1.1.0
   NADPH + H+ + 10-methyl-3-oxo-undecanoyl-ACP <=> NADP + 10-methyl-3-hydroxy-undecanoyl-ACP  (cytosol)
   Genes: CHAB381_RS01145 and CHAB381_RS00385 and CHAB381_RS02790

186. acyl-CoA dehydrogenase (dodecanoyl-CoA)
   NADH + H+ + (2E)-Dodecenoyl-CoA => NAD + Lauroyl-CoA  (cytosol)
   Genes: CHAB381_RS05435

187. rxn04133
   H2O + 5-Hydroxyisourate => CO2 + H+ + Allantoin  (cytosol)

188. Acetamide amidohydrolase, EC 3.5.1.4
   H2O + Acetamide => NH3 + Acetate  (cytosol)
   Genes: CHAB381_RS05260 and CHAB381_RS08350

189. stearoyl-lipoteichoic acid synthesis (n=24), linked, glucose substituted, EC 2.4.1.52
   24 UDP-glucose + Stearoyllipoteichoic acid (n=24), linked, unsubstituted <=> 24 UDP + Stearoyllipoteichoic acid (n=24), linked, glucose substituted  (cytosol)
   Genes: CHAB381_RS06860 and CHAB381_RS03140 and CHAB381_RS03130

190. protein-dithiol:NADP+ oxidoreductase, EC 1.8.1.8
   NADP + Protein dithiol <=> NADPH + H+ + Protein disulfide  (cytosol)
   Genes: CHAB381_RS04595

191. trans-Octodec-2-enoyl-ACP:NAD+ oxidoreductase (A-specific), EC 1.3.1.0
   NADH + H+ + trans-Octodec-2-enoyl-ACP => NAD + Octodecanoyl-ACP  (cytosol)
   Genes: CHAB381_RS03695

192. 4-hydroxy-benzyl-alcohol dehydrogenase
   NAD + 4-Hydroxy-benzylalcohol => NADH + H+ + p-Hydroxybenzaldehyde  (cytosol)

193. rxn12008, EC 2.5.1.-
   Isopentenyldiphosphate + all-trans-Heptaprenyl diphosphate => PPi + H+ + Farnesylfarnesylgeraniol  (cytosol)

194. 2-octaprenyl-6-methoxyphenol hydroxylase
   O2 + 2-Octaprenyl-6-methoxyphenol => H2O + 2-Octaprenyl-6-methoxy-1,4-benzoquinone  (cytosol)

195. 5-formyltetrahydrofolate cyclo-ligase
   2 H2O + ATP + 10-Formyltetrahydrofolate => O2 + ADP + Phosphate + H+ + 5-Methyltetrahydrofolate  (cytosol)

196. 2-octaprenylphenol hydroxylase
   O2 + 2 2-Octaprenylphenol => 2 2-Octaprenyl-6-hydroxyphenol  (cytosol)

197. stearoyl-cardiolipin synthase
   2 Phosphatidylglycerol dioctadecanoyl => Glycerol + Stearoylcardiolipin (B. subtilis)  (cytosol)

198. menaquinone biosynthesis protein-related, EC 2.5.1.64, 4.1.1.71, 4.1.3.-
   2-Oxoglutarate + H+ + Isochorismate => CO2 + Pyruvate + SHCHC  (cytosol)

199. Methyltransferase, EC 2.1.1.-
   S-Adenosyl-L-methionine + Tetrahydropteroyltri-L-glutamate => S-Adenosyl-homocysteine + H+ + 5-Methyltetrahydropteroyltri-L-glutamate  (cytosol)
   Genes: CHAB381_RS05445

200. rxn12060
   2 S-Adenosyl-homocysteine + 2 H+ + Theophylline => 2 S-Adenosyl-L-methionine + XAN  (cytosol)

201. Spermidine synthase
   S-Adenosyl-L-methionine + Putrescine => CO2 + 5-Methylthioadenosine + Spermidine  (cytosol)

202. S-Adenosyl-L-methionine hydrolase, EC 3.3.1.2
   H+ + 5-Methylthioadenosine + L-Homoserine => H2O + S-Adenosyl-L-methionine  (cytosol)

203. peptide-methionine:thioredoxin-disulfide S-oxidoreductase, EC 1.8.4.12
   H2O + trdox + Peptide-L-methionine <=> trdrd + Peptide-L-methionine (R)-S-oxide  (cytosol)
   Genes: CHAB381_RS05085

204. hydrogen peroxide reductase (thioredoxin), EC 1.11.1.-
   H2O2 + trdrd => 2 H2O + trdox  (cytosol)
   Genes: CHAB381_RS01065